Nucleotides in an organism or community that the file does not name
Subsystem of SRR9222460.asm1 (Gibbons-Lab/2021_microbiome_course_data), a genome-scale metabolic model of an organism or community that the file does not name. It holds 6 reactions and 3 genes.
The model file names no subsystems; reactions are grouped by the subsystem or pathway that their identifiers have in BiGG, VMH, KEGG or MetaCyc, so a group may be only a fragment of its pathway.

1. Adenylate kinase (d form) (ADKd)
   DAMP + DATP <=> 2 DADP  (cytosol)
   Genes: k141_140_63
   MetaNetX MNXR95454

2. ADPglucose diphosphatase (ADPGLC), EC 3.6.1.13, 3.6.1.21, 3.6.1.9
   ADPglucose + H2O => AMP + D-Glucose 1-phosphate + 2 H+  (cytosol)
   Genes: k141_171_121
   KEGG R00951; MetaNetX MNXR95478

3. 3'-Phospho-5'-adenylyl sulfate 3'-phosphohydrolase (BPNT2), EC 3.1.3.7
   H2O + 3'-Phosphoadenylyl sulfate => Adenosine 5'-phosphosulfate + Phosphate  (cytosol)
   KEGG R00508; MetaNetX MNXR96322

4. Adenylate kinase (CPK1)
   CMP + CTP <=> 2 CDP  (cytosol)
   Genes: k141_140_63
   MetaNetX MNXR96876

5. Adenylate kinase (CYTK2_1)
   CTP + DCMP <=> CDP + DCDP  (cytosol)
   Genes: k141_140_63
   MetaNetX MNXR97054

6. Nucleoside-diphosphatase (dUDP) (NDP8), EC 3.6.1.23
   DUDP + H2O => DUMP + H+ + Phosphate  (cytosol)
   Genes: k141_58_52
   MetaNetX MNXR101932

Genes: k141_140_63, k141_171_121, k141_58_52